Inositol phosphate metabolism in Actinomyces turicensis ACS 279 V Col4
Subsystem of AGORA2 Actinomyces turicensis ACS 279 V Col4, a genome-scale metabolic model of Actinomyces turicensis ACS 279 V Col4, version 2.01. It holds 7 reactions and 7 genes.

reaction | equation | compartment | EC | gene rule | PMID
INS2D: inositol 2 dehydrogenase | myo-inositol + NAD+ → 2-Inosose + H+ + NADH | cytosol | 1.1.1.18 | g.28017.CDS.1287 or g.28017.CDS.1101 | -
2INSD: 2-Inosose dehydratase | 2-Inosose → D-2,3-Diketo 4-deoxy-epi-inositol + H2O | cytosol | 4.2.1.44 | g.28017.CDS.1501 | -
DKDID: D-2,3-Diketo 4-deoxy-epi-inositol dehydratase | D-2,3-Diketo 4-deoxy-epi-inositol + H2O → 2-deoxy-5-keto-D-gluconic acid + H+ | cytosol | 3.7.1 | g.28017.CDS.1070 | -
5DGCLURI: 5-deoxy-glucuronate isomerase (EC 5.3.1.-) | 5-Deoxy glucuronic acid ⇌ 2-deoxy-5-keto-D-gluconic acid | cytosol | 5.3.1.30 | g.28017.CDS.1283 | -
D5KGK: 2-Deoxy-5-Keto-D-gluconate kinase | ATP + 2-deoxy-5-keto-D-gluconic acid → ADP + 6-phosphonato-5-dehydro-2-deoxy-D-gluconate(3-) + H+ | cytosol | 2.7.1.92 | g.28017.CDS.1283 and g.28017.CDS.1062 | -
D5KGPA: 2-Deoxy-5-keto-D-gluconate 6-phosphate aldolase | 6-phosphonato-5-dehydro-2-deoxy-D-gluconate(3-) → Dihydroxyacetone phosphate + 3-oxopropanoate | cytosol | 4.1.2.29 | g.28017.CDS.1392 | -
DKDID2: D-2,3-Dikety 4-deoxy-epi-inisitol dehydratase | D-2,3-Diketo 4-deoxy-epi-inositol + H2O → 5-Deoxy glucuronic acid + H+ | cytosol | 3.7.1.22 | g.28017.CDS.1070 | -

Genes: g.28017.CDS.1501, g.28017.CDS.1283, g.28017.CDS.1062, g.28017.CDS.1392, g.28017.CDS.1070, g.28017.CDS.1287, g.28017.CDS.1101